Lactobacillus delbrueckii subsp. indicus strain JCM 15610 (Tjmoutinho/Lactobacillus): Fructose and mannose metabolism
Organism: Lactobacillus delbrueckii subsp. indicus
7 reactions and 9 genes.
The model file names no subsystems; reactions are grouped by the subsystem or pathway that their identifiers have in BiGG, VMH, KEGG or MetaCyc, so a group may be only a fragment of its pathway.

- ATP + L-Fucose <=> ADP + H+ + L-Fucose 1-phosphate in the cytosol. ATP:6-deoxy-L-galactose 1-phosphotransferase (EC 2.7.1.52), encoded by 249265_._4_._peg_._1865.
- ATP + D-Fructose <=> ADP + H+ + D-fructose-1-phosphate in the cytosol. ATP:D-fructose 1-phosphotransferase (EC 2.7.1.3), encoded by 249265_._4_._peg_._1738.
- ATP + D-fructose-1-phosphate <=> ADP + H+ + D-fructose-1,6-bisphosphate in the cytosol. ATP:D-fructose-1-phosphate 6-phosphotransferase (EC 2.7.1.56), encoded by (249265_._4_._peg_._1622 and 249265_._4_._peg_._1865) or 249265_._4_._peg_._1634.
- D-fructose-1-phosphate <=> Glycerone-phosphate + D-Glyceraldehyde in the cytosol. D-Fructose 1-phosphate D-glyceraldehyde-3-phosphate-lyase (EC 4.1.2.13), encoded by 249265_._4_._peg_._780.
- L-Rhamnulose 1-phosphate <=> Glycerone-phosphate + L-Lactaldehyde in the cytosol. L-Rhamnulose-1-phosphate lactaldehyde-lyase (EC 4.1.2.19), encoded by 249265_._4_._peg_._504.
- ATP + D-Glyceraldehyde <=> ADP + H+ + Glyceraldehyde3-phosphate in the cytosol. ATP:D-glyceraldehyde 3-phosphotransferase (EC 2.7.1.28), encoded by 249265_._4_._peg_._1265 or 249265_._4_._peg_._2087.
- D-mannose-6-phosphate <=> D-Mannose1-phosphate in the cytosol. D-Mannose 6-phosphate 1,6-phosphomutase (EC 5.4.2.8), encoded by 249265_._4_._peg_._1647.

Genes: 249265_._4_._peg_._1265, 249265_._4_._peg_._2087, 249265_._4_._peg_._1622, 249265_._4_._peg_._1865, 249265_._4_._peg_._1634, 249265_._4_._peg_._1738, 249265_._4_._peg_._780, 249265_._4_._peg_._504, 249265_._4_._peg_._1647